Fatty acid biosynthesis - Streptomyces sp. JH002
KEGG pathway strj00061
Organism: Streptomyces sp. JH002 (Prokaryotes > Bacteria > Actinomycetota > Streptomyces)
Derived from the reference map by orthology, which does not show that the pathway is active here.
Class: Metabolism > Lipid metabolism

Fatty acid biosynthesis, initiation (module M00082, partly present):
1. Acetyl-CoA <=> Malonyl-CoA. ATP + Acetyl-CoA + HCO3- <=> ADP + Orthophosphate + Malonyl-CoA (R00742, EC 6.4.1.2). Catalysed by acetyl-CoA/propionyl-CoA/long-chain acyl-CoA carboxylase, biotin carboxylase, biotin carboxyl carrier protein: H7827_10330.
2. Malonyl-CoA => Malonyl-[acyl-carrier protein]. Malonyl-CoA + Acyl-carrier protein <=> CoA + Malonyl-[acyl-carrier protein] (R01626, EC 2.3.1.39). Catalysed by [acyl-carrier-protein] S-malonyltransferase: H7827_22040.
3. From the substrate of step 1: Acetyl-CoA => Acetyl-[acyl-carrier protein]. Reaction R01624. No gene is listed for this step.
4. Acetyl-[acyl-carrier protein] + Malonyl-[acyl-carrier protein] => Acetoacetyl-[acp]. Acetyl-[acyl-carrier protein] + Malonyl-[acyl-carrier protein] <=> Acetoacetyl-[acp] + CO2 + Acyl-carrier protein (R04355, EC 2.3.1.179). Catalysed by 3-oxoacyl-[acyl-carrier-protein] synthase II: H7827_00645, fabF (H7827_12770), H7827_22025.
* Alternative to steps 3-4: Acetyl-CoA + Malonyl-[acyl-carrier protein] => Acetoacetyl-[acp]. Acetyl-CoA + Malonyl-[acyl-carrier protein] <=> Acetoacetyl-[acp] + CoA + CO2 (R10707, EC 2.3.1.180). Catalysed by 3-oxoacyl-[acyl-carrier-protein] synthase III: H7827_14010, H7827_20215, H7827_22035.

Further reactions:
* Acetoacetyl-[acp] <=> (3R)-3-Hydroxybutanoyl-[acyl-carrier protein]. (3R)-3-Hydroxybutanoyl-[acyl-carrier protein] + NADP+ <=> Acetoacetyl-[acp] + NADPH + H+ (R04533, EC 1.1.1.100). Catalysed by 3-oxoacyl-[acyl-carrier protein] reductase: H7827_00970, fabG (H7827_01060), H7827_07880, H7827_12555, H7827_14945, H7827_15875, fabG (H7827_24675), H7827_27620.
* Butyryl-[acp] + Malonyl-[acyl-carrier protein] => 3-Oxohexanoyl-[acp]. Butyryl-[acp] + Malonyl-[acyl-carrier protein] <=> 3-Oxohexanoyl-[acp] + CO2 + Acyl-carrier protein (R04952, EC 2.3.1.179). Catalysed by 3-oxoacyl-[acyl-carrier-protein] synthase II: H7827_00645, fabF, H7827_22025.
* 3-Oxohexanoyl-[acp] <=> (3R)-3-Hydroxyhexanoyl-[acyl-carrier protein]. (3R)-3-Hydroxyhexanoyl-[acyl-carrier protein] + NADP+ <=> 3-Oxohexanoyl-[acp] + NADPH + H+ (R04953, EC 1.1.1.100). Catalysed by 3-oxoacyl-[acyl-carrier protein] reductase: H7827_00970, fabG, H7827_07880, H7827_12555, H7827_14945, H7827_15875, H7827_27620.
* Hexanoyl-[acp] + Malonyl-[acyl-carrier protein] => 3-Oxooctanoyl-[acp]. Hexanoyl-[acp] + Malonyl-[acyl-carrier protein] <=> 3-Oxooctanoyl-[acp] + CO2 + Acyl-carrier protein (R04957, EC 2.3.1.179). Catalysed by 3-oxoacyl-[acyl-carrier-protein] synthase II: H7827_00645, fabF, H7827_22025.
* 3-Oxooctanoyl-[acp] <=> (3R)-3-Hydroxyoctanoyl-[acyl-carrier protein]. (3R)-3-Hydroxyoctanoyl-[acyl-carrier protein] + NADP+ <=> 3-Oxooctanoyl-[acp] + NADPH + H+ (R04536, EC 1.1.1.100). Catalysed by 3-oxoacyl-[acyl-carrier protein] reductase: H7827_00970, fabG, H7827_07880, H7827_12555, H7827_14945, H7827_15875, H7827_27620.
* Octanoyl-[acp] + Malonyl-[acyl-carrier protein] => 3-Oxodecanoyl-[acp]. Octanoyl-[acp] + Malonyl-[acyl-carrier protein] <=> 3-Oxodecanoyl-[acp] + CO2 + Acyl-carrier protein (R04960, EC 2.3.1.179). Catalysed by 3-oxoacyl-[acyl-carrier-protein] synthase II: H7827_00645, fabF, H7827_22025.
* 3-Oxodecanoyl-[acp] <=> (3R)-3-Hydroxydecanoyl-[acyl-carrier protein]. (3R)-3-Hydroxydecanoyl-[acyl-carrier protein] + NADP+ <=> 3-Oxodecanoyl-[acp] + NADPH (R04534, EC 1.1.1.100). Catalysed by 3-oxoacyl-[acyl-carrier protein] reductase: H7827_00970, fabG, H7827_07880, H7827_12555, H7827_14945, H7827_15875, H7827_27620.
* Decanoyl-[acp] + Malonyl-[acyl-carrier protein] => 3-Oxododecanoyl-[acp]. Decanoyl-[acp] + Malonyl-[acyl-carrier protein] <=> 3-Oxododecanoyl-[acp] + CO2 + Acyl-carrier protein (R04963, EC 2.3.1.179). Catalysed by 3-oxoacyl-[acyl-carrier-protein] synthase II: H7827_00645, fabF, H7827_22025.
* 3-Oxododecanoyl-[acp] <=> (3R)-3-Hydroxydodecanoyl-[acyl-carrier protein]. (3R)-3-Hydroxydodecanoyl-[acyl-carrier protein] + NADP+ <=> 3-Oxododecanoyl-[acp] + NADPH + H+ (R04964, EC 1.1.1.100). Catalysed by 3-oxoacyl-[acyl-carrier protein] reductase: H7827_00970, fabG, H7827_07880, H7827_12555, H7827_14945, H7827_15875, H7827_27620.
* Dodecanoyl-[acyl-carrier protein] + Malonyl-[acyl-carrier protein] => 3-Oxotetradecanoyl-[acp]. Dodecanoyl-[acyl-carrier protein] + Malonyl-[acyl-carrier protein] <=> 3-Oxotetradecanoyl-[acp] + CO2 + Acyl-carrier protein (R04726, EC 2.3.1.179). Catalysed by 3-oxoacyl-[acyl-carrier-protein] synthase II: H7827_00645, fabF, H7827_22025.
* 3-Oxotetradecanoyl-[acp] <=> (3R)-3-Hydroxytetradecanoyl-[acyl-carrier protein]. (3R)-3-Hydroxytetradecanoyl-[acyl-carrier protein] + NADP+ <=> 3-Oxotetradecanoyl-[acp] + NADPH + H+ (R04566, EC 1.1.1.100). Catalysed by 3-oxoacyl-[acyl-carrier protein] reductase: H7827_00970, fabG, H7827_07880, H7827_12555, H7827_14945, H7827_15875, H7827_27620.
* Tetradecanoyl-[acp] + Malonyl-[acyl-carrier protein] => 3-Oxohexadecanoyl-[acp]. Tetradecanoyl-[acp] + Malonyl-[acyl-carrier protein] <=> 3-Oxohexadecanoyl-[acp] + CO2 + Acyl-carrier protein (R04968, EC 2.3.1.179). Catalysed by 3-oxoacyl-[acyl-carrier-protein] synthase II: H7827_00645, fabF, H7827_22025.
* 3-Oxohexadecanoyl-[acp] <=> (3R)-3-Hydroxypalmitoyl-[acyl-carrier protein]. (3R)-3-Hydroxypalmitoyl-[acyl-carrier protein] + NADP+ <=> 3-Oxohexadecanoyl-[acp] + NADPH + H+ (R04543, EC 1.1.1.100). Catalysed by 3-oxoacyl-[acyl-carrier protein] reductase: H7827_00970, fabG, H7827_07880, H7827_12555, H7827_14945, H7827_15875, H7827_27620.
* Hexadecanoic acid => Palmitoyl-CoA. ATP + Hexadecanoic acid + CoA <=> AMP + Palmitoyl-CoA + Diphosphate (R01280, EC 6.2.1.3). Catalysed by long-chain-fatty-acid---CoA ligase: H7827_00230, H7827_03295, H7827_12760, H7827_17230, H7827_21040.
* Acyl-[acyl-carrier protein] + Malonyl-[acyl-carrier protein] => 3-Oxoacyl-[acyl-carrier protein]. Acyl-[acyl-carrier protein] + Malonyl-[acyl-carrier protein] <=> 3-Oxoacyl-[acyl-carrier protein] + CO2 + Acyl-carrier protein (R02768, EC 2.3.1.179). Catalysed by 3-oxoacyl-[acyl-carrier-protein] synthase II: H7827_00645, fabF, H7827_22025.
* 3-Oxoacyl-[acyl-carrier protein] <=> (3R)-3-Hydroxyacyl-[acyl-carrier protein]. (3R)-3-Hydroxyacyl-[acyl-carrier protein] + NADP+ <=> 3-Oxoacyl-[acyl-carrier protein] + NADPH + H+ (R02767, EC 1.1.1.100). Catalysed by 3-oxoacyl-[acyl-carrier protein] reductase: H7827_00970, fabG, H7827_07880, H7827_12555, H7827_14945, H7827_15875, H7827_27620.
* Hexadecanoyl-[acp] + Malonyl-[acyl-carrier protein] => 3-Oxostearoyl-[acp]. Hexadecanoyl-[acp] + Malonyl-[acyl-carrier protein] <=> 3-Oxostearoyl-[acp] + Acyl-carrier protein + CO2 (R07762, EC 2.3.1.179). Catalysed by 3-oxoacyl-[acyl-carrier-protein] synthase II: H7827_00645, fabF, H7827_22025.
* 3-Oxostearoyl-[acp] <=> (3R)-3-Hydroxyoctadecanoyl-[acyl-carrier protein]. 3-Oxostearoyl-[acp] + NADPH + H+ <=> (3R)-3-Hydroxyoctadecanoyl-[acyl-carrier protein] + NADP+ (R07763, EC 1.1.1.100). Catalysed by 3-oxoacyl-[acyl-carrier protein] reductase: H7827_00970, fabG, H7827_07880, H7827_12555, H7827_14945, H7827_15875, H7827_27620.
* Octadecanoyl-[acyl-carrier protein] => Oleoyl-[acyl-carrier protein]. Octadecanoyl-[acyl-carrier protein] + 2 Reduced ferredoxin + Oxygen + 2 H+ <=> Oleoyl-[acyl-carrier protein] + 2 Oxidized ferredoxin + 2 H2O (R03370, EC 1.14.19.2). Catalysed by acyl-[acyl-carrier protein] desaturase: H7827_00640, H7827_02485.
* Hexadecanoyl-[acp] => Hexadecenoyl-[acyl-carrier protein]. Hexadecanoyl-[acp] + 2 Reduced ferredoxin + Oxygen + 2 H+ <=> Hexadecenoyl-[acyl-carrier protein] + 2 Oxidized ferredoxin + 2 H2O (R08161, EC 1.14.19.2). Catalysed by acyl-[acyl-carrier protein] desaturase: H7827_00640, H7827_02485.
* Long-chain fatty acid => Long-chain acyl-CoA. ATP + Long-chain fatty acid + CoA <=> AMP + Diphosphate + Long-chain acyl-CoA (R00390, EC 6.2.1.3). Catalysed by long-chain-fatty-acid---CoA ligase: H7827_00230, H7827_03295, H7827_12760, H7827_17230, H7827_21040.

Other genes on the map:
* H7827_00635: acyl carrier protein [K02078]
* H7827_12775: acyl carrier protein [K02078]
* H7827_14015: acyl carrier protein [K02078]
* H7827_17935: acyl carrier protein [K02078]
* H7827_20255: acyl carrier protein [K02078]
* H7827_21670: acyl carrier protein [K02078]
* H7827_22030: acyl carrier protein [K02078]

Modules complete in this genome:
* beta-Oxidation, acyl-CoA synthesis (M00086)
